Terpenoid backbone biosynthesis in Lactobacillus amylovorus subsp. animalium DSM 16698
Subsystem of Lactobacillus amylovorus DSM 16698 (Tjmoutinho/Lactobacillus), a genome-scale metabolic model of Lactobacillus amylovorus subsp. animalium DSM 16698. It holds 9 reactions and 9 genes.
The model file names no subsystems; reactions are grouped by the subsystem or pathway that their identifiers have in BiGG, VMH, KEGG or MetaCyc, so a group may be only a fragment of its pathway.

- ATP + Mevalonic acid <-> ADP + H+ + 5-phosphomevalonate in the cytosol. ATP:(R)-mevalonate 5-phosphotransferase (EC 2.7.1.36), encoded by 695563_._3_._peg_._1252 or 695563_._3_._peg_._910.
- ATP + H+ + 5-phosphomevalonate <-> ADP + 5-diphosphomevalonate in the cytosol. ATP:(R)-5-phosphomevalonate phosphotransferase (EC 2.7.4.2), encoded by 695563_._3_._peg_._1250.
- ATP + 5-diphosphomevalonate -> ADP + Phosphate + CO2 + Isopentenyldiphosphate in the cytosol. ATP:(R)-5-diphosphomevalonate carboxy-lyase (adding ATP; isopentenyl-diphosphate-forming) (EC 4.1.1.33), encoded by 695563_._3_._peg_._1251.
- Isopentenyldiphosphate + Farnesyldiphosphate -> PPi + H+ + Geranylgeranyl diphosphate in the cytosol. trans,trans-Farnesyl-diphosphate:isopentenyl-diphosphate farnesyltranstransferase (EC 2.5.1.29), encoded by 695563_._3_._peg_._1003.
- Isopentenyldiphosphate <-> DMAPP in the cytosol. Isopentenyl-diphosphate delta3-delta2-isomerase (EC 5.3.3.2), encoded by 695563_._3_._peg_._1249.
- Isopentenyldiphosphate + DMAPP -> PPi + H+ + Geranyldiphosphate in the cytosol. Dimethylallyl-diphosphate:isopentenyl-diphosphate (EC 2.5.1.1), encoded by 695563_._3_._peg_._1945.
- Isopentenyldiphosphate + Geranyldiphosphate -> PPi + H+ + Farnesyldiphosphate in the cytosol. Geranyl-diphosphate:isopentenyl-diphosphate geranyltrans-transferase (EC 2.5.1.10), encoded by 695563_._3_._peg_._1945 or 695563_._3_._peg_._1945.
- 8 Isopentenyldiphosphate + Farnesyldiphosphate <-> 8 PPi + 8 H+ + Bactoprenyl diphosphate in the cytosol. Undecaprenyl diphosphate synthase (EC 2.5.1.31), encoded by 695563_._3_._peg_._1709.
- 2 NAD + CoA + Mevalonic acid <-> 2 NADH + 2 H+ + HMG-CoA in the cytosol. (R)-Mevalonate:NAD+ oxidoreductase (CoA-acetylating) (EC 1.1.1.88), encoded by 695563_._3_._peg_._44.

Genes: 695563_._3_._peg_._1003, 695563_._3_._peg_._1249, 695563_._3_._peg_._1251, 695563_._3_._peg_._1252, 695563_._3_._peg_._910, 695563_._3_._peg_._44, 695563_._3_._peg_._1945, 695563_._3_._peg_._1250, 695563_._3_._peg_._1709